Pathway: Alanine, aspartate and glutamate metabolism - Rhizobium leguminosarum bv. trifolii WSM1325
KEGG pathway rlg00250
Organism: Rhizobium leguminosarum bv. trifolii WSM1325 (Prokaryotes > Bacteria > Alphaproteobacteria > Rhizobium)
The steps and any description are KEGG's general ones. This genome's genes are matched to them by orthology.
Class: Metabolism > Amino acid metabolism

## GABA (gamma-Aminobutyrate) shunt (module M00027, partly present)
(1) L-Glutamate => 4-Aminobutanoate. Reaction R00261. No gene is listed for this step.
(2) 4-Aminobutanoate <=> Succinate semialdehyde. 4-Aminobutanoate + 2-Oxoglutarate <=> Succinate semialdehyde + L-Glutamate (R01648, EC 2.6.1.19). Catalysed by 4-aminobutyrate aminotransferase: Rleg_4356.
(3) Succinate semialdehyde => Succinate. Succinate semialdehyde + NAD+ + H2O <=> Succinate + NADH + H+ (R00713, EC 1.2.1.16). Catalysed by succinate-semialdehyde dehydrogenase / glutarate-semialdehyde dehydrogenase: Rleg_6540, Rleg_4355, Rleg_4999, Rleg_5024. Alternatively: Succinate semialdehyde + NADP+ + H2O <=> Succinate + NADPH + H+ (R00714, EC 1.2.1.16, 1.2.1.79). Catalysed by succinate-semialdehyde dehydrogenase / glutarate-semialdehyde dehydrogenase: Rleg_6540, Rleg_4355, Rleg_4999, Rleg_5024.

## Further reactions
  L-Glutamate <=> Ammonia + 2-Oxoglutarate. L-Glutamate + NAD+ + H2O <=> 2-Oxoglutarate + Ammonia + NADH + H+ (R00243, EC 1.4.1.2). Catalysed by glutamate dehydrogenase: Rleg_4237.
  L-Glutamate <=> Ammonia + 2-Oxoglutarate. L-Glutamate + NADP+ + H2O <=> 2-Oxoglutarate + Ammonia + NADPH + H+ (R00248, EC 1.4.1.13). Catalysed by glutamate synthase (NADPH) large chain: Rleg_3616; glutamate synthase (NADPH) small chain: Rleg_3615.
  L-Glutamine + 2-Oxoglutarate => L-Glutamate. 2 L-Glutamate + NADP+ <=> L-Glutamine + 2-Oxoglutarate + NADPH + H+ (R00114, EC 1.4.1.13). Catalysed by glutamate synthase (NADPH) large chain: Rleg_3616; glutamate synthase (NADPH) small chain: Rleg_3615.
  L-Glutamate => L-Glutamine. ATP + L-Glutamate + Ammonia <=> ADP + Orthophosphate + L-Glutamine (R00253, EC 6.3.1.2). Catalysed by glutamine synthetase: Rleg_1100, Rleg_0397, Rleg_1920, Rleg_2893, Rleg_3111.
  L-Glutamine => Ammonia + L-Glutamate. L-Glutamine + H2O <=> L-Glutamate + Ammonia (R00256, EC 3.5.1.2, 6.3.5.5). Catalysed by glutaminase: Rleg_2155; carbamoyl-phosphate synthase large subunit: Rleg_2973; carbamoyl-phosphate synthase small subunit: Rleg_2965; phosphoribosylformylglycinamidine synthase subunit PurQ / glutaminase: Rleg_2138.
  L-Glutamine => Carbamoyl phosphate. 2 ATP + L-Glutamine + HCO3- + H2O <=> 2 ADP + Orthophosphate + L-Glutamate + Carbamoyl phosphate (R00575, EC 6.3.5.5). Catalysed by carbamoyl-phosphate synthase large subunit: Rleg_2973; carbamoyl-phosphate synthase small subunit: Rleg_2965.
  L-Glutamine => D-Glucosamine 6-phosphate. L-Glutamine + D-Fructose 6-phosphate <=> L-Glutamate + D-Glucosamine 6-phosphate (R00768, EC 2.6.1.16). Catalysed by glutamine---fructose-6-phosphate transaminase (isomerizing): Rleg_4131, Rleg_1910, Rleg_4910, Rleg_5362.
  L-Glutamine => 5-Phosphoribosylamine. 5-Phosphoribosylamine + Diphosphate + L-Glutamate <=> L-Glutamine + 5-Phospho-alpha-D-ribose 1-diphosphate + H2O (R01072, EC 2.4.2.14). Catalysed by amidophosphoribosyltransferase: Rleg_1187.
  (S)-1-Pyrroline-5-carboxylate <=> L-Glutamate. (S)-1-Pyrroline-5-carboxylate + NAD+ + 2 H2O <=> L-Glutamate + NADH + H+ (R00707, EC 1.2.1.88). Catalysed by RHH-type transcriptional regulator, proline utilization regulon repressor / proline dehydrogenase / delta 1-pyrroline-5-carboxylate dehydrogenase: Rleg_4858.
  (S)-1-Pyrroline-5-carboxylate <=> L-Glutamate. (S)-1-Pyrroline-5-carboxylate + NADP+ + 2 H2O <=> L-Glutamate + NADPH + H+ (R00708, EC 1.2.1.88). Catalysed by RHH-type transcriptional regulator, proline utilization regulon repressor / proline dehydrogenase / delta 1-pyrroline-5-carboxylate dehydrogenase: Rleg_4858.
  Pyruvate => L-Alanine. L-Alanine + NAD+ + H2O <=> Pyruvate + Ammonia + NADH + H+ (R00396, EC 1.4.1.1). Catalysed by alanine dehydrogenase: Rleg_1610.
  L-Aspartate <=> Oxaloacetate. L-Aspartate + 2-Oxoglutarate <=> Oxaloacetate + L-Glutamate (R00355, EC 2.6.1.1). Catalysed by aspartate aminotransferase: Rleg_2997, Rleg_6368; aspartate aminotransferase: Rleg_4005.
  L-Aspartate => Oxaloacetate. L-Aspartate + H2O + Oxygen <=> Oxaloacetate + Ammonia + Hydrogen peroxide (R00357, EC 1.4.3.16). Catalysed by L-aspartate oxidase: Rleg_7189.
  L-Asparagine => L-Aspartate. L-Asparagine + H2O <=> L-Aspartate + Ammonia (R00485, EC 3.5.1.1). Catalysed by L-asparaginase / beta-aspartyl-peptidase: Rleg_5802.
  L-Aspartate <=> D-Aspartate (R00491, EC 5.1.1.13). Catalysed by aspartate racemase: Rleg_2760.
  L-Aspartate => N6-(1,2-Dicarboxyethyl)-AMP. GTP + IMP + L-Aspartate <=> GDP + Orthophosphate + N6-(1,2-Dicarboxyethyl)-AMP (R01135, EC 6.3.4.4). Catalysed by adenylosuccinate synthase: Rleg_3346.
  N6-(1,2-Dicarboxyethyl)-AMP => Fumarate. N6-(1,2-Dicarboxyethyl)-AMP <=> Fumarate + AMP (R01083, EC 4.3.2.2). Catalysed by adenylosuccinate lyase: Rleg_2128.
  L-Aspartate => N-Carbamoyl-L-aspartate. Carbamoyl phosphate + L-Aspartate <=> Orthophosphate + N-Carbamoyl-L-aspartate (R01397, EC 2.1.3.2). Catalysed by aspartate carbamoyltransferase catalytic subunit: Rleg_1391.
  L-Aspartate => N-(L-Arginino)succinate. ATP + L-Citrulline + L-Aspartate <=> AMP + Diphosphate + N-(L-Arginino)succinate (R01954, EC 6.3.4.5). Catalysed by argininosuccinate synthase: Rleg_4040, Rleg_2537.
  N-(L-Arginino)succinate => Fumarate. N-(L-Arginino)succinate <=> Fumarate + L-Arginine (R01086, EC 4.3.2.1). Catalysed by argininosuccinate lyase: Rleg_3858.
